De Novo Triacylglycerol Biosynthesis TG(22:1(13Z)/20:1(11Z)/22:5(7Z,10Z,13Z,16Z,19Z)) (PW157764)

Organism: Bos taurus
Category: Metabolic
Propagated by homology from PW024440

Reactions among these elements
1. Dihydroxyacetone phosphate + NADH => Glycerol 3-phosphate + NAD; catalyst: Glycerol-3-phosphate dehydrogenase [NAD(+)], cytoplasmic (GPD1)
2. Erucoyl-CoA + Glycerol 3-phosphate => Coenzyme A + LysoPA(22:1(13Z)/0:0); catalyst: Glycerol-3-phosphate acyltransferase (GNPAT)
3. LysoPA(22:1(13Z)/0:0) + Gondoyl-CoA => Coenzyme A + PA(22:1(13Z)/20:1(11Z)); catalyst: 1-Acyl-sn-glycerol-3-phosphate acyltransferase
4. PA(22:1(13Z)/20:1(11Z)) + Water => DG(22:1(13Z)/20:1(11Z)/0:0) + Phosphate; catalyst: Phosphatidate phosphatase
5. DG(22:1(13Z)/20:1(11Z)/0:0) + Clupanodonoyl-CoA => TG(22:1(13Z)/20:1(11Z)/22:5(7Z,10Z,13Z,16Z,19Z)) + Coenzyme A; catalyst: Diacylglycerol O-acyltransferase

Proteins
Glycerol-3-phosphate dehydrogenase [NAD(+)], cytoplasmic (GPD1, Q5EA88)

Metabolites
Clupanodonoyl-CoA; Coenzyme A; DG(22:1(13Z)/20:1(11Z)/0:0); Dihydroxyacetone phosphate; Erucoyl-CoA; Glycerol 3-phosphate; Gondoyl-CoA; Hydrogen Ion; LysoPA(22:1(13Z)/0:0); NAD; NADH; PA(22:1(13Z)/20:1(11Z)); Phosphate; TG(22:1(13Z)/20:1(11Z)/22:5(7Z,10Z,13Z,16Z,19Z)); Water

Summary
A triglyceride (TG, triacylglycerol, TAG, or triacylglyceride) is an ester derived from glycerol and three fatty acids. Triglycerides are the main constituents of body fat in humans and other animals, as well as vegetable fat. They are also present in the blood to enable the bidirectional transference of adipose fat and blood glucose from the liver, and are a major component of human skin oils. (Wikipedia) De novo biosynthesis of triglycerides is also known as the phosphatidic acid pathway, and it is mainly associated with the liver and adipose tissue. All membrane-localized enzymes are coloured dark green in the image. First, dihydroxyacetone phosphate (or glycerone phosphate) from glycolysis is used by the cytosolic enzyme glycerol-3-phosphate dehydrogenase [NAD(+)] to synthesize sn-glycerol 3-phosphate. Second, the mitochondrial outer membrane enzyme glycerol-3-phosphate acyltransferase esterifies an acyl-group to the sn-1 position of sn-glycerol 3-phosphate to form 1-acyl-sn-glycerol 3-phosphate (lysophosphatidic acid or LPA). The next three steps are localized to the endoplasmic reticulum membrane. The enzyme 1-acyl-sn-glycerol-3-phosphate acyltransferase converts LPA into phosphatidic acid (1,2-diacyl-sn-glycerol 3-phosphate) by esterifying an acyl-group to the sn-2 position of the glycerol backbone. Next, magnesium-dependent phosphatidate phosphatase catalyzes the conversion of phosphatidic acid into diacylglycerol. Last, the enzyme diacylglycerol O-acyltransferase synthesizes triacylglycerol from diacylglycerol and a fatty acyl-CoA.